One subsystem of AGORA2 Staphylococcus aureus M0427, a genome-scale metabolic model of Staphylococcus aureus M0427, version 2.01: 5 reactions and 4 genes.

reaction | equation | compartment | EC | gene rule | PMID
Propanoate:CoA ligase (AMP-forming) irreversible | ATP + proton + Propionate -> Propinol adenylate + Diphosphate | cytosol | - | U11_RS12060 | -
Propinol Adenylate:Coa Ligase (AMP-Forming) Ec:6.2.1.17 Ec:6.2.1.1 | Propinol adenylate + Coenzyme A <-> AMP + proton + Propanoyl-CoA | cytosol | 6.2.1.17 | U11_RS12060 | -
ATP:(R)-Glycerate 3-Phosphotransferase Ec:2.7.1.31 | ATP + D-glycerate -> 3-Phospho-D-glycerate + ADP + proton | cytosol | 2.7.1.31 | U11_RS15565 or U11_RS07325 | -
Isocitrate:NADP+ Oxidoreductase (Decarboxylating) Ec:1.1.1.42 | Isocitrate + Nicotinamide adenine dinucleotide phosphate <-> oxalatosuccinate(3-) + proton + Nicotinamide adenine dinucleotide phosphate - reduced | cytosol | 1.1.1.42 | U11_RS11875 | -
Oxalosuccinate:NADP+ Oxidoreductase (Decarboxylating) Ec:1.1.1.42 | oxalatosuccinate(3-) + proton -> 2-Oxoglutarate + Carbon dioxide | cytosol | 1.1.1.42 | U11_RS11875 | -

Subsystem: Unassigned